Butirosin and neomycin biosynthesis in Butyrivibrio fibrisolvens 16/4
Subsystem of Path2Models BMID000000142299, a genome-scale metabolic model of Butyrivibrio fibrisolvens 16/4. It holds 1 reaction and 1 gene.
The model assigns no subsystems; reactions are grouped by the KEGG pathway of their KEGG reaction, so a group may be only a fragment of its pathway. Arrows are two-way because the pipeline did not curate directions.

reaction | equation | compartment | EC | gene rule | PMID
MNXR2720_i: ATP:D-glucose 6-phosphotransferase | H(+) + beta-D-glucose 6-phosphate(2-) + ADP <-> ATP + D-glucopyranose | intracellular | 2.7.1.1, 2.7.1.2 | CIY_06820 | -